Folate biosynthesis in an organism or community that the file does not name
Subsystem of bin_38 (msysbio/microbetag), a genome-scale metabolic model of an organism or community that the file does not name. It holds 14 reactions and 12 genes.
The model file names no subsystems; reactions are grouped by the subsystem or pathway that their identifiers have in BiGG, VMH, KEGG or MetaCyc, so a group may be only a fragment of its pathway.

1. chorismate:L-glutamine aminotransferase, EC 2.6.1.85
   L-Glutamine + Chorismate <-> L-Glutamate + ADC  (cytosol)
   Genes: bin_38.peg.1016 or bin_38.peg.2032

2. 7,8-dihydropteroate:L-glutamate ligase (ADP-forming), EC 6.3.2.12, 6.3.2.17
   ATP + L-Glutamate + Dihydropteroate -> ADP + Phosphate + H+ + Dihydrofolate  (cytosol)
   Genes: bin_38.peg.1974 and bin_38.peg.1974

3. Tetrahydrofolate:L-glutamate gamma-ligase (ADP-forming), EC 6.3.2.17
   ATP + L-Glutamate + Tetrahydrofolate -> THF-L-glutamate + ADP + Phosphate + H+  (cytosol)
   Genes: bin_38.peg.1974

4. 4-amino-4-deoxychorismate pyruvate-lyase, EC 4.1.3.38
   ADC -> Pyruvate + H+ + ABEE  (cytosol)
   Genes: bin_38.peg.411

5. 2-amino-4-hydroxy-6-hydroxymethyl-7,8-dihydropteridine-diphosphate:4-aminobenzoate 2-amino-4-hydroxydihydropteridine-6-methenyltransferase, EC 2.5.1.15
   ABEE + 2-Amino-4-hydroxy-6-hydroxymethyl-7-8-dihydropteridinediphosphate -> PPi + H+ + Dihydropteroate  (cytosol)
   Genes: bin_38.peg.186 or bin_38.peg.2445 or bin_38.peg.2322

6. 2-amino-4-hydroxy-6-hydroxymethyl-7,8-dihydropteridine:4-aminobenzoate 2-amino-4-hydroxydihydropteridine-6-methenyltransferase, EC 2.5.1.15
   ABEE + 6-hydroxymethyl dihydropterin <-> H2O + Dihydropteroate  (cytosol)
   Genes: bin_38.peg.186 or bin_38.peg.2445 or bin_38.peg.2322

7. GTP 8,9-hydrolase, EC 3.5.4.16
   H2O + GTP -> Formamidopyrimidine nucleoside triphosphate  (cytosol)
   Genes: bin_38.peg.1510

8. formamidopyrimidine nucleoside triphosphate amidohydrolase, EC 3.5.4.16
   Formamidopyrimidine nucleoside triphosphate + H2O <-> 2,5-Diaminopyrimidine nucleoside triphosphate + Formate + H+  (cytosol)
   Genes: bin_38.peg.1510

9. 2,5-Diaminopyrimidine nucleoside triphosphate mutase, EC 3.5.4.16
   2,5-Diaminopyrimidine nucleoside triphosphate <-> 2,5-Diamino-6-(5'-triphosphoryl-3',4'-trihydroxy-2'-oxopentyl)- amino-4-oxopyrimidine  (cytosol)
   Genes: bin_38.peg.1510

10. 2-Amino-4-hydroxy-6-(erythro-1,2,3-trihydroxypropyl) dihydropteridine triphosphate hydrolase, EC 3.5.4.16
   2,5-Diamino-6-(5'-triphosphoryl-3',4'-trihydroxy-2'-oxopentyl)- amino-4-oxopyrimidine -> 7,8-Dihydroneopterin 3'-triphosphate + H2O  (cytosol)
   Genes: bin_38.peg.1510

11. 2-Amino-4-hydroxy-6-(erythro-1,2,3-trihydroxypropyl) dihydropteridine triphosphate phosphohydrolase (alkaline optimum), EC 3.1.3.1
   3 H2O + 7,8-Dihydroneopterin 3'-triphosphate -> 3 Phosphate + 3 H+ + Dihydroneopterin  (cytosol)
   Genes: bin_38.peg.2499 or bin_38.peg.2047

12. 2-amino-4-hydroxy-6-(D-erythro-1,2,3-trihydroxypropyl)-7,8-dihydropteridine glycolaldehyde-lyase, EC 4.1.2.25
   Dihydroneopterin <-> Glycolaldehyde + 6-hydroxymethyl dihydropterin  (cytosol)
   Genes: bin_38.peg.3338

13. ATP:2-amino-4-hydroxy-6-hydroxymethyl-7,8-dihydropteridine 6'-pyrophosphotransferase, EC 2.7.6.3
   ATP + 6-hydroxymethyl dihydropterin -> AMP + H+ + 2-Amino-4-hydroxy-6-hydroxymethyl-7-8-dihydropteridinediphosphate  (cytosol)
   Genes: bin_38.peg.2445 or bin_38.peg.2322

14. 7-aminomethyl-7-carbaguanine:NADP+ oxidoreductase, EC 1.7.1.13
   Base Q + 2 NADP <-> 7-Cyano-7-deazaguanine + 2 NADPH + 3 H+  (cytosol)
   Genes: bin_38.peg.1927

Genes: bin_38.peg.186, bin_38.peg.2445, bin_38.peg.2322, bin_38.peg.3338, bin_38.peg.1510, bin_38.peg.2499, bin_38.peg.2047, bin_38.peg.411, bin_38.peg.1016, bin_38.peg.2032, bin_38.peg.1974, bin_38.peg.1927